Lipopolysaccharide biosynthesis in Vibrio vulnificus (strain CMCP6)
Subsystem of Path2Models BMID000000141379, a genome-scale metabolic model of Vibrio vulnificus (strain CMCP6). It holds 21 reactions and 30 genes.
The model assigns no subsystems; reactions are grouped by the KEGG pathway of their KEGG reaction, so a group may be only a fragment of its pathway. Arrows are two-way because the pipeline did not curate directions.

reaction | equation | compartment | EC | gene rule | PMID
MNXR4759_i: D-glycero-beta-D-manno-heptose-7-phosphate aldose-ketose-isomerase | sedoheptulose 7-phosphate(2-) <-> D-glycero-beta-D-manno-heptose 7-phosphate | intracellular | 5.3.1.28 | VV1_1897 | -
MNXR2785_i: ATP:D-glycero-beta-D-manno-heptose 7-phosphate 1-phosphotransferase | H(+) + D-glycero-beta-D-manno-heptose 1,7-bisphosphate + ADP <-> D-glycero-beta-D-manno-heptose 7-phosphate + ATP | intracellular | 2.7.1.167 | VV1_0613 | -
MNXR2786_i: D-glycero-beta-D-manno-heptose 1,7-bisphosphate 7-phosphohydrolase | D-glycero-beta-D-manno-heptose 1,7-bisphosphate + H2O <-> D-glycero-beta-D-manno-heptose 1-phosphate + phosphate | intracellular | 3.1.3.82 | VV1_0291 or MetaCyc_GIYM_272_MONOMER | -
MNXR55602_i: ATP:D-glycero-beta-D-manno-heptose 1-phosphate adenylyltransferase | H(+) + D-glycero-beta-D-manno-heptose 1-phosphate + ATP <-> diphosphate(3-) + ADP-D-glycero-D-manno-heptose(2-) | intracellular | 2.7.7.70 | VV1_0613 or MetaCyc_GIYM_569_MONOMER | -
MNXR55011_i: ADP-D-glycero-D-manno-heptose 6-epimerase | ADP-D-glycero-D-manno-heptose(2-) <-> ADP-L-glycero-beta-D-manno-heptose | intracellular | 5.1.3.20 | VV1_0796 or MetaCyc_GIYM_746_MONOMER | -
MNXR3174_i: CTP:3-deoxy-D-manno-octulosonate cytidylyltransferase | H(+) + diphosphate(3-) + CMP-3-deoxy-D-manno-octulosonate <-> CTP(3-) + 3-deoxy-D-manno-octulosonate | intracellular | 2.7.7.38 | VV1_2088 or MetaCyc_GIYM_1856_MONOMER | -
MNXR3175_i: 3-Deoxy-D-manno-octulosonate-8-phosphate 8-phosphohydrolase | phosphate + 3-deoxy-D-manno-octulosonate <-> 8-phosphonato-3-deoxy-D-manno-oct-2-ulosonate(3-) + H2O | intracellular | 3.1.3.45 | VV1_0688 or MetaCyc_GIYM_641_MONOMER | -
MNXR3176_i: phosphoenolpyruvate:D-arabinose-5-phosphate C-(1-carboxyvinyl)transferase (phosphate-hydrolysing, 2-carboxy-2-oxoethyl-forming) | D-arabinose 5-phosphate + H2O + phosphoenolpyruvate <-> 8-phosphonato-3-deoxy-D-manno-oct-2-ulosonate(3-) + phosphate | intracellular | 2.5.1.55, 4.1.2.16 | VV1_0249 or MetaCyc_GIYM_236_MONOMER | -
MNXR26675_i: R05075 | holo-[acyl-carrier protein] + Kdo2-lipid A(6-) <-> (KDO)2-(lauroyl)-lipid IVA + myristoyl-[acyl-carrier protein] | intracellular | 2.3.1.- | VV1_0797 | -
MNXR37169_i: R05146 | (KDO)2-(lauroyl)-lipid IVA + holo-[acyl-carrier protein] <-> a dodecanoyl-[acp] + (KDO)2-lipid IVA | intracellular | 2.3.1.- | VV1_0830 or MetaCyc_GIYM_779_MONOMER | -
MNXR3620_i: CMP-3-deoxy-D-manno-oct-2-ulosonate:(KDO)-lipid IVA 3-deoxy-D-manno-oct-2-ulosonate transferase | H(+) + CMP + (KDO)2-lipid IVA <-> (KDO)-lipid IVA + CMP-3-deoxy-D-manno-octulosonate | intracellular | 2.4.99.13 | VV1_0799 or MetaCyc_GIYM_749_MONOMER | -
MNXR3619_i: CMP-3-deoxy-D-manno-oct-2-ulosonate:lipid IVA 3-deoxy-D-manno-oct-2-ulosonate transferase | H(+) + (KDO)-lipid IVA + CMP <-> lipid IVA(4-) + CMP-3-deoxy-D-manno-octulosonate | intracellular | 2.4.99.12 | VV1_0799 or MetaCyc_GIYM_749_MONOMER | -
MNXR5010_i: ATP:2,3,2',3'-tetrakis(3-hydroxytetradecanoyl)-D-glucosaminyl-beta-D-1,6-glucosaminyl-alpha-phosphate 4-O'-phosphotransferase | H(+) + lipid IVA(4-) + ADP <-> lipid A disaccharide + ATP | intracellular | 2.7.1.130 | VV1_2086 or MetaCyc_GIYM_1854_MONOMER | -
MNXR55674_i: UDP-2,3-bis(3-hydroxytetradecanoyl)glucosamine:2,3-bis-(3-hydroxytetradecanoyl)-alpha-D-glucosaminyl-1-phosphate 2,3-bis(3-hydroxytetradecanoyl)-glucosaminyltransferase | H(+) + lipid A disaccharide + UDP <-> UDP-2,3-bis(3-hydroxytetradecanoyl)-D-glucosamine(2-) + lipid X(2-) | intracellular | 2.4.1.182 | VV1_1873 or MetaCyc_GIYM_1657_MONOMER | -
MNXR5314_i: UDP-2,3-bis[(3R)-3-hydroxymyristoyl]-alpha-D-glucosamine 2,3-bis[(3R)-3-hydroxymyristoyl]-beta-D-glucosaminyl 1-phosphate phosphohydrolase | 2 H(+) + lipid X(2-) + UMP(2-) <-> UDP-2,3-bis(3-hydroxytetradecanoyl)-D-glucosamine(2-) + H2O | intracellular | 3.6.1.54 | VV1_2910 or MetaCyc_GIYM_2630_MONOMER | -
MNXR36061_i: (3R)-3-hydroxymyristoyl-[acyl-carrier protein]:UDP-3-O-[(3R)-3-hydroxymyristoyl]-alpha-D-glucosamine N-acetyltransferase | UDP-2,3-bis(3-hydroxytetradecanoyl)-D-glucosamine(2-) + holo-[acyl-carrier protein] <-> (3R)-3-Hydroxytetradecanoyl-[acyl-carrier protein] + UDP-3-O-[(3R)-3-hydroxytetradecanoyl]-D-glucosamine(1-) | intracellular | 2.3.1.191 | VV1_1870 | -
MNXR36064_i: (R)-3-Hydroxytetradecanoly-[acyl-carrier-protein]:UDP-N-acetyl-glucosamine 3-O-(3-hydroxytetradecanoyl)transferase | UDP-3-O-[(3R)-3-hydroxytetradecanoyl]-N-acetyl-alpha-D-glucosamine + holo-[acyl-carrier protein] <-> (3R)-3-Hydroxytetradecanoyl-[acyl-carrier protein] + UDP-N-acetyl-alpha-D-glucosamine(2-) | intracellular | 2.3.1.129 | VV1_1872 | -
MNXR56025_i: UDP-3-O-[(3R)-3-hydroxymyristoyl]-N-acetylglucosamine amidohydrolase | H2O + UDP-3-O-[(3R)-3-hydroxytetradecanoyl]-N-acetyl-alpha-D-glucosamine <-> UDP-3-O-[(3R)-3-hydroxytetradecanoyl]-D-glucosamine(1-) + acetate | intracellular | 3.5.1.108 | VV1_0571 or MetaCyc_GIYM_531_MONOMER | -
MNXR9049_i: ATP:(KDO)-lipid IVA 3-deoxy-alpha-D-manno-oct-2-ulopyranose 4-phosphotransferase | H(+) + 4-phospho-(KDO)-lipid IVA + ADP <-> (KDO)-lipid IVA + ATP | intracellular | 2.7.1.166 | VV1_0814 or MetaCyc_GIYM_764_MONOMER | -
MNXR9056_i: D-glycero-alpha-D-manno-heptose 1,7-bisphosphate 7-phosphohydrolase | H2O + D-glycero-alpha-D-manno-heptose 1,7-bisphosphate <-> D-glycero-alpha-D-manno-heptose 1-phosphate + phosphate | intracellular | 3.1.3.83 | VV1_0291 | -
MNXR19003_i: D-glycero-alpha-D-manno-heptose 7-phosphate aldose-ketose-isomerase | sedoheptulose 7-phosphate(2-) <-> D-glycero-alpha-D-manno-heptose 7-phosphate | intracellular | 5.3.1.28 | VV1_1897 | -